# De Novo Triacylglycerol Biosynthesis TG(i-19:0/21:0/i-15:0) (SMP0039637, PW040541)

Organism: Homo sapiens
Category: Metabolic

## Summary
A triglyceride (TG, triacylglycerol, TAG, or triacylglyceride) is an ester derived from glycerol and three fatty acids. Triglycerides are the main constituents of body fat in humans and other animals, as well as vegetable fat. They are also present in the blood to enable the bidirectional transference of adipose fat and blood glucose from the liver, and are a major component of human skin oils. (Wikipedia) De novo biosynthesis of triglycerides is also known as the phosphatidic acid pathway, and it is mainly associated with the liver and adipose tissue. All membrane-localized enzymes are coloured dark green in the image. First, dihydroxyacetone phosphate (or glycerone phosphate) from glycolysis is used by the cytosolic enzyme glycerol-3-phosphate dehydrogenase [NAD(+)] to synthesize sn-glycerol 3-phosphate. Second, the mitochondrial outer membrane enzyme glycerol-3-phosphate acyltransferase esterifies an acyl-group to the sn-1 position of sn-glycerol 3-phosphate to form 1-acyl-sn-glycerol 3-phosphate (lysophosphatidic acid or LPA). The next three steps are localized to the endoplasmic reticulum membrane. The enzyme 1-acyl-sn-glycerol-3-phosphate acyltransferase converts LPA into phosphatidic acid (1,2-diacyl-sn-glycerol 3-phosphate) by esterifying an acyl-group to the sn-2 position of the glycerol backbone. Next, magnesium-dependent phosphatidate phosphatase catalyzes the conversion of phosphatidic acid into diacylglycerol. Last, the enzyme diacylglycerol O-acyltransferase synthesizes triacylglycerol from diacylglycerol and a fatty acyl-CoA.

## Steps
1. NADH + Dihydroxyacetone phosphate + Hydrogen Ion => NAD + Glycerol 3-phosphate; enzyme: Glycerol-3-phosphate dehydrogenase [NAD(+)], cytoplasmic (GPD1)
2. Isononadecanoyl-CoA + Glycerol 3-phosphate => Coenzyme A + LPA(i-19:0/0:0); enzyme: Glycerol-3-phosphate acyltransferase 1, mitochondrial (GPAM)
3. Heneicosanoyl-CoA + LPA(i-19:0/0:0) => Coenzyme A + PA(i-19:0/21:0); enzyme: 1-acyl-sn-glycerol-3-phosphate acyltransferase alpha (AGPAT1)
4. Water + PA(i-19:0/21:0) => DG(i-19:0/21:0/0:0) + Phosphate; enzyme: Phosphatidate phosphatase LPIN1 (LPIN1)
5. Isopentadecanoyl-CoA + DG(i-19:0/21:0/0:0) => Coenzyme A + TG(i-19:0/21:0/i-15:0); enzyme: Diacylglycerol O-acyltransferase 1 (DGAT1)

## Linked pathways
Glycolysis via Dihydroxyacetone phosphate

## Proteins
Glycerol-3-phosphate acyltransferase 1, mitochondrial (GPAM, Q9HCL2); Glycerol-3-phosphate dehydrogenase [NAD(+)], cytoplasmic (GPD1, P21695); 1-acyl-sn-glycerol-3-phosphate acyltransferase alpha (AGPAT1, Q99943); Diacylglycerol O-acyltransferase 1 (DGAT1, O75907); Phosphatidate phosphatase LPIN1 (LPIN1, Q14693)

## Metabolites
Coenzyme A; DG(i-19:0/21:0/0:0); Dihydroxyacetone phosphate; Glycerol 3-phosphate; Heneicosanoyl-CoA; Hydrogen Ion; Isononadecanoyl-CoA; Isopentadecanoyl-CoA; LPA(i-19:0/0:0); NAD; NADH; PA(i-19:0/21:0); Phosphate; TG(i-19:0/21:0/i-15:0); Water

## References
PMID 18238778, PMID 21873652, PMID 16214399, PMID 8944226, PMID 24549054, PMID 7772607, PMID 14702039, PMID 17974005